Pathway: Metabolic pathways - Rhodococcus sp. 11-3 (part 1 of 5)
KEGG pathway rhou01100
Organism: Rhodococcus sp. 11-3 (Prokaryotes > Bacteria > Actinomycetota > Rhodococcus)
Projected from a reference pathway through KEGG orthologs, so not all of it need apply to this organism.
Only part of this genome's gene assignments is listed here.
Class: Pathway map

beta-Oxidation (module M00087, complete in this genome)
(1) Palmitoyl-CoA <=> trans-Hexadec-2-enoyl-CoA. Palmitoyl-CoA + FAD <=> trans-Hexadec-2-enoyl-CoA + FADH2 (R01279, EC 1.3.8.7). Catalysed by acyl-CoA dehydrogenase: KZJ41_19905.
(2) trans-Hexadec-2-enoyl-CoA <=> (S)-3-Hydroxyhexadecanoyl-CoA. (S)-3-Hydroxyhexadecanoyl-CoA <=> trans-Hexadec-2-enoyl-CoA + H2O (R04738, EC 4.2.1.17). Catalysed by 3-hydroxyacyl-CoA dehydrogenase / enoyl-CoA hydratase / 3-hydroxybutyryl-CoA epimerase: KZJ41_02460.
(3) (S)-3-Hydroxyhexadecanoyl-CoA <=> 3-Oxopalmitoyl-CoA. (S)-3-Hydroxyhexadecanoyl-CoA + NAD+ <=> 3-Oxopalmitoyl-CoA + NADH + H+ (R04737, EC 1.1.1.35). Catalysed by 3-hydroxyacyl-CoA dehydrogenase / enoyl-CoA hydratase / 3-hydroxybutyryl-CoA epimerase: KZJ41_02460.
(4) 3-Oxopalmitoyl-CoA <=> Tetradecanoyl-CoA + Acetyl-CoA. Reaction R03991.
(5) Tetradecanoyl-CoA <=> trans-Tetradec-2-enoyl-CoA. Tetradecanoyl-CoA + FAD <=> trans-Tetradec-2-enoyl-CoA + FADH2 (R03990, EC 1.3.8.7). Catalysed by acyl-CoA dehydrogenase: KZJ41_19905.
(6) trans-Tetradec-2-enoyl-CoA <=> (S)-3-Hydroxytetradecanoyl-CoA. (S)-3-Hydroxytetradecanoyl-CoA <=> trans-Tetradec-2-enoyl-CoA + H2O (R04740, EC 4.2.1.17). Catalysed by 3-hydroxyacyl-CoA dehydrogenase / enoyl-CoA hydratase / 3-hydroxybutyryl-CoA epimerase: KZJ41_02460.
(7) (S)-3-Hydroxytetradecanoyl-CoA <=> 3-Oxotetradecanoyl-CoA. (S)-3-Hydroxytetradecanoyl-CoA + NAD+ <=> 3-Oxotetradecanoyl-CoA + NADH (R04739, EC 1.1.1.35). Catalysed by 3-hydroxyacyl-CoA dehydrogenase / enoyl-CoA hydratase / 3-hydroxybutyryl-CoA epimerase: KZJ41_02460.
(8) 3-Oxotetradecanoyl-CoA <=> Lauroyl-CoA + Acetyl-CoA. Reaction R03858.
(9) Lauroyl-CoA <=> 2-trans-Dodecenoyl-CoA. Lauroyl-CoA + FAD <=> 2-trans-Dodecenoyl-CoA + FADH2 (R03857, EC 1.3.8.7). Catalysed by acyl-CoA dehydrogenase: KZJ41_19905.
(10) 2-trans-Dodecenoyl-CoA <=> (S)-3-Hydroxydodecanoyl-CoA. (S)-3-Hydroxydodecanoyl-CoA <=> 2-trans-Dodecenoyl-CoA + H2O (R04170, EC 4.2.1.17). Catalysed by 3-hydroxyacyl-CoA dehydrogenase / enoyl-CoA hydratase / 3-hydroxybutyryl-CoA epimerase: KZJ41_02460.
(11) (S)-3-Hydroxydodecanoyl-CoA <=> 3-Oxododecanoyl-CoA. (S)-3-Hydroxydodecanoyl-CoA + NAD+ <=> 3-Oxododecanoyl-CoA + NADH + H+ (R04741, EC 1.1.1.35). Catalysed by 3-hydroxyacyl-CoA dehydrogenase / enoyl-CoA hydratase / 3-hydroxybutyryl-CoA epimerase: KZJ41_02460.
(12) 3-Oxododecanoyl-CoA <=> Decanoyl-CoA + Acetyl-CoA. Reaction R04742.
(13) Decanoyl-CoA <=> trans-Dec-2-enoyl-CoA. Decanoyl-CoA + FAD <=> trans-Dec-2-enoyl-CoA + FADH2 (R04754, EC 1.3.8.7). Catalysed by acyl-CoA dehydrogenase: KZJ41_19905.
(14) trans-Dec-2-enoyl-CoA <=> (S)-Hydroxydecanoyl-CoA. (S)-Hydroxydecanoyl-CoA <=> trans-Dec-2-enoyl-CoA + H2O (R04744, EC 4.2.1.17). Catalysed by 3-hydroxyacyl-CoA dehydrogenase / enoyl-CoA hydratase / 3-hydroxybutyryl-CoA epimerase: KZJ41_02460.
(15) (S)-Hydroxydecanoyl-CoA <=> 3-Oxodecanoyl-CoA. Reaction R04743.
(16) 3-Oxodecanoyl-CoA <=> Octanoyl-CoA + Acetyl-CoA. Reaction R03778.
(17) Octanoyl-CoA <=> trans-Oct-2-enoyl-CoA. Octanoyl-CoA + FAD <=> trans-Oct-2-enoyl-CoA + FADH2 (R03777, EC 1.3.8.7). Catalysed by acyl-CoA dehydrogenase: KZJ41_19905.
(18) trans-Oct-2-enoyl-CoA <=> (S)-3-Hydroxyoctanoyl-CoA. (S)-3-Hydroxyoctanoyl-CoA <=> trans-Oct-2-enoyl-CoA + H2O (R04746, EC 4.2.1.17). Catalysed by 3-hydroxyacyl-CoA dehydrogenase / enoyl-CoA hydratase / 3-hydroxybutyryl-CoA epimerase: KZJ41_02460.
(19) (S)-3-Hydroxyoctanoyl-CoA <=> 3-Oxooctanoyl-CoA. (S)-3-Hydroxyoctanoyl-CoA + NAD+ <=> 3-Oxooctanoyl-CoA + NADH + H+ (R04745, EC 1.1.1.35). Catalysed by 3-hydroxyacyl-CoA dehydrogenase / enoyl-CoA hydratase / 3-hydroxybutyryl-CoA epimerase: KZJ41_02460.
(20) 3-Oxooctanoyl-CoA <=> Hexanoyl-CoA + Acetyl-CoA. Reaction R04747.
(21) Hexanoyl-CoA <=> trans-Hex-2-enoyl-CoA. Hexanoyl-CoA + FAD <=> trans-Hex-2-enoyl-CoA + FADH2 (R04751, EC 1.3.8.7). Catalysed by acyl-CoA dehydrogenase: KZJ41_19905.
(22) trans-Hex-2-enoyl-CoA <=> (S)-Hydroxyhexanoyl-CoA. (S)-Hydroxyhexanoyl-CoA <=> trans-Hex-2-enoyl-CoA + H2O (R04749, EC 4.2.1.17). Catalysed by 3-hydroxyacyl-CoA dehydrogenase / enoyl-CoA hydratase / 3-hydroxybutyryl-CoA epimerase: KZJ41_02460.
(23) (S)-Hydroxyhexanoyl-CoA <=> 3-Oxohexanoyl-CoA. (S)-Hydroxyhexanoyl-CoA + NAD+ <=> 3-Oxohexanoyl-CoA + NADH + H+ (R04748, EC 1.1.1.35). Catalysed by 3-hydroxyacyl-CoA dehydrogenase / enoyl-CoA hydratase / 3-hydroxybutyryl-CoA epimerase: KZJ41_02460.
(24) 3-Oxohexanoyl-CoA <=> Butanoyl-CoA + Acetyl-CoA. Acetyl-CoA + Butanoyl-CoA <=> CoA + 3-Oxohexanoyl-CoA (R01177, EC 2.3.1.9). Catalysed by acetyl-CoA C-acetyltransferase: KZJ41_02455.
(25) Butanoyl-CoA <=> Crotonoyl-CoA. Butanoyl-CoA + FAD <=> FADH2 + Crotonoyl-CoA (R01175, EC 1.3.8.7). Catalysed by acyl-CoA dehydrogenase: KZJ41_19905.
(26) Crotonoyl-CoA <=> (S)-3-Hydroxybutanoyl-CoA. (S)-3-Hydroxybutanoyl-CoA <=> Crotonoyl-CoA + H2O (R03026, EC 4.2.1.17). Catalysed by 3-hydroxyacyl-CoA dehydrogenase / enoyl-CoA hydratase / 3-hydroxybutyryl-CoA epimerase: KZJ41_02460.
(27) (S)-3-Hydroxybutanoyl-CoA <=> Acetoacetyl-CoA. (S)-3-Hydroxybutanoyl-CoA + NAD+ <=> Acetoacetyl-CoA + NADH + H+ (R01975, EC 1.1.1.35). Catalysed by 3-hydroxyacyl-CoA dehydrogenase / enoyl-CoA hydratase / 3-hydroxybutyryl-CoA epimerase: KZJ41_02460.
(28) Acetoacetyl-CoA <=> Acetyl-CoA. 2 Acetyl-CoA <=> CoA + Acetoacetyl-CoA (R00238, EC 2.3.1.9). Catalysed by acetyl-CoA C-acetyltransferase: KZJ41_02455.

Pentose phosphate pathway (Pentose phosphate cycle) (module M00004, complete in this genome)
(1) beta-D-Glucose 6-phosphate <=> D-Glucono-1,5-lactone 6-phosphate. beta-D-Glucose 6-phosphate + NADP+ <=> D-Glucono-1,5-lactone 6-phosphate + NADPH + H+ (R02736, EC 1.1.1.363, 1.1.1.49). Catalysed by glucose-6-phosphate 1-dehydrogenase: zwf (KZJ41_14325), zwf (KZJ41_26875). Alternatively: beta-D-Glucose 6-phosphate + NAD+ <=> D-Glucono-1,5-lactone 6-phosphate + NADH + H+ (R10907, EC 1.1.1.363). Catalysed by glucose-6-phosphate 1-dehydrogenase: zwf.
(2) D-Glucono-1,5-lactone 6-phosphate <=> 6-Phospho-D-gluconate. D-Glucono-1,5-lactone 6-phosphate + H2O <=> 6-Phospho-D-gluconate (R02035, EC 3.1.1.31). Catalysed by 6-phosphogluconolactonase: pgl (KZJ41_14315).
(3) 6-Phospho-D-gluconate <=> D-Ribulose 5-phosphate. 6-Phospho-D-gluconate + NADP+ <=> D-Ribulose 5-phosphate + CO2 + NADPH + H+ (R01528, EC 1.1.1.44). Catalysed by 6-phosphogluconate dehydrogenase: gndA (KZJ41_15085). Alternatively: 6-Phospho-D-gluconate + NAD+ <=> D-Ribulose 5-phosphate + CO2 + NADH + H+ (R10221, EC 1.1.1.343). Catalysed by 6-phosphogluconate dehydrogenase: gndA.
(4) D-Ribulose 5-phosphate <=> D-Xylulose 5-phosphate (R01529, EC 5.1.3.1). Catalysed by ribulose-phosphate 3-epimerase: rpe (KZJ41_07125), rpe (KZJ41_14215).
(5) From the product of step 3: D-Ribulose 5-phosphate <=> D-Ribose 5-phosphate. D-Ribose 5-phosphate <=> D-Ribulose 5-phosphate (R01056, EC 5.3.1.6). Catalysed by ribose 5-phosphate isomerase B: KZJ41_11975.
(6) D-Ribose 5-phosphate + D-Xylulose 5-phosphate <=> Sedoheptulose 7-phosphate + D-Glyceraldehyde 3-phosphate. Sedoheptulose 7-phosphate + D-Glyceraldehyde 3-phosphate <=> D-Ribose 5-phosphate + D-Xylulose 5-phosphate (R01641, EC 2.2.1.1). Catalysed by transketolase: tkt (KZJ41_14335).
(7) Sedoheptulose 7-phosphate + D-Glyceraldehyde 3-phosphate <=> D-Erythrose 4-phosphate + D-Fructose 6-phosphate (R08575, EC 2.2.1.2). Catalysed by transaldolase: tal (KZJ41_14330).
(8) D-Erythrose 4-phosphate + D-Xylulose 5-phosphate <=> D-Fructose 6-phosphate + D-Glyceraldehyde 3-phosphate. D-Fructose 6-phosphate + D-Glyceraldehyde 3-phosphate <=> D-Erythrose 4-phosphate + D-Xylulose 5-phosphate (R01067, EC 2.2.1.1). Catalysed by transketolase: tkt.
(9) D-Fructose 6-phosphate <=> alpha-D-Glucose 6-phosphate. alpha-D-Glucose 6-phosphate <=> D-Fructose 6-phosphate (R13199, EC 5.3.1.9). Catalysed by glucose-6-phosphate isomerase: pgi (KZJ41_07300), pgi (KZJ41_26030).
(10) alpha-D-Glucose 6-phosphate <=> beta-D-Glucose 6-phosphate (R02739, EC 5.3.1.9). Catalysed by glucose-6-phosphate isomerase: pgi.

De novo purine biosynthesis, PRPP + glutamine => IMP (module M00048, complete in this genome)
(1) 5-Phospho-alpha-D-ribose 1-diphosphate + L-Glutamine <=> 5-Phosphoribosylamine. 5-Phosphoribosylamine + Diphosphate + L-Glutamate <=> L-Glutamine + 5-Phospho-alpha-D-ribose 1-diphosphate + H2O (R01072, EC 2.4.2.14). Catalysed by amidophosphoribosyltransferase: purF (KZJ41_05735).
(2) 5-Phosphoribosylamine <=> 5'-Phosphoribosylglycinamide. ATP + 5-Phosphoribosylamine + Glycine <=> ADP + Orthophosphate + 5'-Phosphoribosylglycinamide (R04144, EC 6.3.4.13). Catalysed by phosphoribosylamine---glycine ligase: purD (KZJ41_05105).
(3) 5'-Phosphoribosylglycinamide <=> 5'-Phosphoribosyl-N-formylglycinamide. 10-Formyltetrahydrofolate + 5'-Phosphoribosylglycinamide <=> Tetrahydrofolate + 5'-Phosphoribosyl-N-formylglycinamide (R04325, EC 2.1.2.2). Catalysed by phosphoribosylglycinamide formyltransferase 1: purN (KZJ41_07355). Alternatively: Formate + ATP + 5'-Phosphoribosylglycinamide <=> ADP + Orthophosphate + 5'-Phosphoribosyl-N-formylglycinamide (R06974, EC 6.3.1.21). Catalysed by phosphoribosylglycinamide formyltransferase 2: purT (KZJ41_21430).
(4) 5'-Phosphoribosyl-N-formylglycinamide <=> 2-(Formamido)-N1-(5'-phosphoribosyl)acetamidine. ATP + 5'-Phosphoribosyl-N-formylglycinamide + L-Glutamine + H2O <=> ADP + Orthophosphate + 2-(Formamido)-N1-(5'-phosphoribosyl)acetamidine + L-Glutamate (R04463, EC 6.3.5.3). Catalysed by phosphoribosylformylglycinamidine synthase subunit PurS: purS (KZJ41_05655); phosphoribosylformylglycinamidine synthase subunit PurQ / glutaminase: purQ (KZJ41_05660); phosphoribosylformylglycinamidine synthase subunit PurL: purL (KZJ41_05715).
(5) 2-(Formamido)-N1-(5'-phosphoribosyl)acetamidine <=> Aminoimidazole ribotide. ATP + 2-(Formamido)-N1-(5'-phosphoribosyl)acetamidine <=> ADP + Orthophosphate + Aminoimidazole ribotide (R04208, EC 6.3.3.1). Catalysed by phosphoribosylformylglycinamidine cyclo-ligase: purM (KZJ41_05740).
(6) Aminoimidazole ribotide <=> 5-Carboxyamino-1-(5-phospho-D-ribosyl)imidazole. Reaction R07404.
(7) 5-Carboxyamino-1-(5-phospho-D-ribosyl)imidazole <=> 1-(5-Phospho-D-ribosyl)-5-amino-4-imidazolecarboxylate (R07405, EC 5.4.99.18). Catalysed by 5-(carboxyamino)imidazole ribonucleotide mutase: purE (KZJ41_18395).
(8) 1-(5-Phospho-D-ribosyl)-5-amino-4-imidazolecarboxylate <=> 1-(5'-Phosphoribosyl)-5-amino-4-(N-succinocarboxamide)-imidazole. Reaction R04591.
(9) 1-(5'-Phosphoribosyl)-5-amino-4-(N-succinocarboxamide)-imidazole <=> 1-(5'-Phosphoribosyl)-5-amino-4-imidazolecarboxamide. 1-(5'-Phosphoribosyl)-5-amino-4-(N-succinocarboxamide)-imidazole <=> Fumarate + 1-(5'-Phosphoribosyl)-5-amino-4-imidazolecarboxamide (R04559, EC 4.3.2.2). Catalysed by adenylosuccinate lyase: purB (KZJ41_05120).
(10) 1-(5'-Phosphoribosyl)-5-amino-4-imidazolecarboxamide <=> 1-(5'-Phosphoribosyl)-5-formamido-4-imidazolecarboxamide. 10-Formyltetrahydrofolate + 1-(5'-Phosphoribosyl)-5-amino-4-imidazolecarboxamide <=> Tetrahydrofolate + 1-(5'-Phosphoribosyl)-5-formamido-4-imidazolecarboxamide (R04560, EC 2.1.2.3). Catalysed by phosphoribosylaminoimidazolecarboxamide formyltransferase / IMP cyclohydrolase: purH (KZJ41_07360).
(11) 1-(5'-Phosphoribosyl)-5-formamido-4-imidazolecarboxamide <=> IMP. IMP + H2O <=> 1-(5'-Phosphoribosyl)-5-formamido-4-imidazolecarboxamide (R01127, EC 3.5.4.10). Catalysed by phosphoribosylaminoimidazolecarboxamide formyltransferase / IMP cyclohydrolase: purH.

Valine/isoleucine biosynthesis, pyruvate => valine / 2-oxobutanoate => isoleucine (module M00019, complete in this genome)
(1) Pyruvate <=> (S)-2-Acetolactate. (S)-2-Acetolactate + CO2 <=> 2 Pyruvate (R00226, EC 2.2.1.6). Catalysed by acetolactate synthase I/III small subunit: ilvN (KZJ41_17450).
(2) (S)-2-Acetolactate <=> 3-Hydroxy-3-methyl-2-oxobutanoic acid (R05071, EC 1.1.1.86). Catalysed by ketol-acid reductoisomerase: ilvC (KZJ41_17445).
(3) 3-Hydroxy-3-methyl-2-oxobutanoic acid => (R)-2,3-Dihydroxy-3-methylbutanoate. (R)-2,3-Dihydroxy-3-methylbutanoate + NADP+ <=> 3-Hydroxy-3-methyl-2-oxobutanoic acid + NADPH + H+ (R04440, EC 1.1.1.86). Catalysed by ketol-acid reductoisomerase: ilvC.
Alternative to steps 2-3: (S)-2-Acetolactate => (R)-2,3-Dihydroxy-3-methylbutanoate. (R)-2,3-Dihydroxy-3-methylbutanoate + NADP+ <=> (S)-2-Acetolactate + NADPH + H+ (R04439, EC 1.1.1.86). Catalysed by ketol-acid reductoisomerase: ilvC.
(4) (R)-2,3-Dihydroxy-3-methylbutanoate <=> 3-Methyl-2-oxobutanoic acid. (R)-2,3-Dihydroxy-3-methylbutanoate <=> 3-Methyl-2-oxobutanoic acid + H2O (R04441, EC 4.2.1.9). Catalysed by dihydroxy-acid dehydratase: ilvD (KZJ41_17465), ilvD (KZJ41_24830).
(5) 3-Methyl-2-oxobutanoic acid <=> L-Valine. Reaction R01214.
(6) New starting compound: 2-Oxobutanoate <=> (S)-2-Aceto-2-hydroxybutanoate. Pyruvate + 2-Oxobutanoate <=> (S)-2-Aceto-2-hydroxybutanoate + CO2 (R08648, EC 2.2.1.6). Catalysed by acetolactate synthase I/III small subunit: ilvN.
(7) (S)-2-Aceto-2-hydroxybutanoate <=> (R)-3-Hydroxy-3-methyl-2-oxopentanoate (R05069, EC 1.1.1.86). Catalysed by ketol-acid reductoisomerase: ilvC.
(8) (R)-3-Hydroxy-3-methyl-2-oxopentanoate => (R)-2,3-Dihydroxy-3-methylpentanoate. (R)-2,3-Dihydroxy-3-methylpentanoate + NADP+ <=> (R)-3-Hydroxy-3-methyl-2-oxopentanoate + NADPH + H+ (R05068, EC 1.1.1.86). Catalysed by ketol-acid reductoisomerase: ilvC.
(9) (R)-2,3-Dihydroxy-3-methylpentanoate <=> (S)-3-Methyl-2-oxopentanoic acid. (R)-2,3-Dihydroxy-3-methylpentanoate <=> (S)-3-Methyl-2-oxopentanoic acid + H2O (R05070, EC 4.2.1.9). Catalysed by dihydroxy-acid dehydratase: ilvD.
(10) (S)-3-Methyl-2-oxopentanoic acid <=> L-Isoleucine. Reaction R02199.

Histidine biosynthesis, PRPP => histidine (module M00026, complete in this genome)
(1) 5-Phospho-alpha-D-ribose 1-diphosphate <=> 1-(5-Phospho-D-ribosyl)-ATP. 1-(5-Phospho-D-ribosyl)-ATP + Diphosphate <=> ATP + 5-Phospho-alpha-D-ribose 1-diphosphate (R01071, EC 2.4.2.17). Catalysed by ATP phosphoribosyltransferase: hisG (KZJ41_14770).
(2) 1-(5-Phospho-D-ribosyl)-ATP <=> Phosphoribosyl-AMP. 1-(5-Phospho-D-ribosyl)-ATP + H2O <=> Phosphoribosyl-AMP + Diphosphate (R04035, EC 3.6.1.31). Catalysed by phosphoribosyl-ATP pyrophosphohydrolase: KZJ41_14765.
(3) Phosphoribosyl-AMP <=> 5-(5-Phospho-D-ribosylaminoformimino)-1-(5-phosphoribosyl)-imidazole-4-carboxamide. Phosphoribosyl-AMP + H2O <=> 5-(5-Phospho-D-ribosylaminoformimino)-1-(5-phosphoribosyl)-imidazole-4-carboxamide (R04037, EC 3.5.4.19). Catalysed by phosphoribosyl-AMP cyclohydrolase: hisI (KZJ41_15975).
(4) 5-(5-Phospho-D-ribosylaminoformimino)-1-(5-phosphoribosyl)-imidazole-4-carboxamide <=> N-(5'-Phospho-D-1'-ribulosylformimino)-5-amino-1-(5''-phospho-D-ribosyl)-4-imidazolecarboxamide (R04640, EC 5.3.1.16). Catalysed by phosphoribosyl isomerase A: priA (KZJ41_15990).
(5) N-(5'-Phospho-D-1'-ribulosylformimino)-5-amino-1-(5''-phospho-D-ribosyl)-4-imidazolecarboxamide <=> D-erythro-1-(Imidazol-4-yl)glycerol 3-phosphate. N-(5'-Phospho-D-1'-ribulosylformimino)-5-amino-1-(5''-phospho-D-ribosyl)-4-imidazolecarboxamide + L-Glutamine <=> D-erythro-1-(Imidazol-4-yl)glycerol 3-phosphate + 1-(5'-Phosphoribosyl)-5-amino-4-imidazolecarboxamide + L-Glutamate (R04558, EC 4.3.2.10). Catalysed by imidazole glycerol-phosphate synthase subunit HisF: hisF (KZJ41_15980); imidazole glycerol-phosphate synthase subunit HisH: hisH (KZJ41_16000).
(6) D-erythro-1-(Imidazol-4-yl)glycerol 3-phosphate <=> 3-(Imidazol-4-yl)-2-oxopropyl phosphate. D-erythro-1-(Imidazol-4-yl)glycerol 3-phosphate <=> 3-(Imidazol-4-yl)-2-oxopropyl phosphate + H2O (R03457, EC 4.2.1.19). Catalysed by imidazoleglycerol-phosphate dehydratase: hisB (KZJ41_16015).
(7) 3-(Imidazol-4-yl)-2-oxopropyl phosphate <=> L-Histidinol phosphate. Reaction R03243.
(8) L-Histidinol phosphate <=> L-Histidinol. L-Histidinol phosphate + H2O <=> L-Histidinol + Orthophosphate (R03013, EC 3.1.3.15). Catalysed by histidinol-phosphatase: hisN (KZJ41_17925).
(9) L-Histidinol <=> L-Histidinal. L-Histidinol + NAD+ <=> L-Histidinal + NADH + H+ (R03012, EC 1.1.1.23). Catalysed by histidinol dehydrogenase: hisD (KZJ41_16025).
(10) L-Histidinal <=> L-Histidine. L-Histidinal + H2O + NAD+ <=> L-Histidine + NADH + H+ (R01163, EC 1.1.1.23). Catalysed by histidinol dehydrogenase: hisD.

Glycolysis (Embden-Meyerhof pathway), glucose => pyruvate (module M00001, complete in this genome)
(1) alpha-D-Glucose <=> alpha-D-Glucose 6-phosphate. ATP + alpha-D-Glucose <=> ADP + alpha-D-Glucose 6-phosphate (R01786, EC 2.7.1.2). Catalysed by glucokinase: KZJ41_16585, KZJ41_23965, KZJ41_26900. Alternatively: Polyphosphate + alpha-D-Glucose <=> Polyphosphate + alpha-D-Glucose 6-phosphate (R02189, EC 2.7.1.63). Catalysed by polyphosphate glucokinase: KZJ41_13330.
(2) alpha-D-Glucose 6-phosphate <=> D-Fructose 6-phosphate. Reaction R13199 (pgi), as in step 9 of module M00004.
(3) D-Fructose 6-phosphate <=> D-Fructose 1,6-bisphosphate. ATP + D-Fructose 6-phosphate <=> ADP + D-Fructose 1,6-bisphosphate (R00756, EC 2.7.1.11). Catalysed by ATP-dependent phosphofructokinase / diphosphate-dependent phosphofructokinase: KZJ41_17495.
(4) D-Fructose 1,6-bisphosphate <=> Glycerone phosphate + D-Glyceraldehyde 3-phosphate (R01068, EC 4.1.2.13). Catalysed by fructose-bisphosphate aldolase, class II: fbaA (KZJ41_21630).
(5) Glycerone phosphate <=> D-Glyceraldehyde 3-phosphate. D-Glyceraldehyde 3-phosphate <=> Glycerone phosphate (R01015, EC 5.3.1.1). Catalysed by triosephosphate isomerase (TIM): tpiA (KZJ41_14275).
(6) D-Glyceraldehyde 3-phosphate <=> 3-Phospho-D-glyceroyl phosphate. D-Glyceraldehyde 3-phosphate + Orthophosphate + NAD+ <=> 3-Phospho-D-glyceroyl phosphate + NADH + H+ (R01061, EC 1.2.1.12). Catalysed by glyceraldehyde 3-phosphate dehydrogenase (phosphorylating): gap (KZJ41_14265).
(7) 3-Phospho-D-glyceroyl phosphate <=> 3-Phospho-D-glycerate. Reaction R01512.
(8) 3-Phospho-D-glycerate <=> 2-Phospho-D-glycerate. 2-Phospho-D-glycerate <=> 3-Phospho-D-glycerate (R01518, EC 5.4.2.11). Catalysed by 2,3-bisphosphoglycerate-dependent phosphoglycerate mutase: KZJ41_20495.
(9) 2-Phospho-D-glycerate <=> Phosphoenolpyruvate. 2-Phospho-D-glycerate <=> Phosphoenolpyruvate + H2O (R00658, EC 4.2.1.11). Catalysed by enolase 1/2/3: eno (KZJ41_08140).
(10) Phosphoenolpyruvate <=> Pyruvate. Reaction R00200.

C5 isoprenoid biosynthesis, non-mevalonate pathway (module M00096, complete in this genome)
(1) D-Glyceraldehyde 3-phosphate + Pyruvate <=> 1-Deoxy-D-xylulose 5-phosphate. Pyruvate + D-Glyceraldehyde 3-phosphate <=> 1-Deoxy-D-xylulose 5-phosphate + CO2 (R05636, EC 2.2.1.7). Catalysed by 1-deoxy-D-xylulose-5-phosphate synthase: dxs (KZJ41_13420).
(2) 1-Deoxy-D-xylulose 5-phosphate <=> 2-C-Methyl-D-erythritol 4-phosphate. 2-C-Methyl-D-erythritol 4-phosphate + NADP+ <=> 1-Deoxy-D-xylulose 5-phosphate + NADPH + H+ (R05688, EC 1.1.1.267). Catalysed by 1-deoxy-D-xylulose-5-phosphate reductoisomerase: dxr (KZJ41_12665).
(3) 2-C-Methyl-D-erythritol 4-phosphate <=> 4-(Cytidine 5'-diphospho)-2-C-methyl-D-erythritol. 2-C-Methyl-D-erythritol 4-phosphate + CTP <=> 4-(Cytidine 5'-diphospho)-2-C-methyl-D-erythritol + Diphosphate (R05633, EC 2.7.7.60). Catalysed by 2-C-methyl-D-erythritol 4-phosphate cytidylyltransferase: ispD (KZJ41_03635).
(4) 4-(Cytidine 5'-diphospho)-2-C-methyl-D-erythritol <=> 2-Phospho-4-(cytidine 5'-diphospho)-2-C-methyl-D-erythritol. Reaction R05634.
(5) 2-Phospho-4-(cytidine 5'-diphospho)-2-C-methyl-D-erythritol <=> 2-C-Methyl-D-erythritol 2,4-cyclodiphosphate. 2-Phospho-4-(cytidine 5'-diphospho)-2-C-methyl-D-erythritol <=> 2-C-Methyl-D-erythritol 2,4-cyclodiphosphate + CMP (R05637, EC 4.6.1.12). Catalysed by 2-C-methyl-D-erythritol 2,4-cyclodiphosphate synthase: ispF (KZJ41_03640).
(6) 2-C-Methyl-D-erythritol 2,4-cyclodiphosphate <=> 1-Hydroxy-2-methyl-2-butenyl 4-diphosphate. 2-C-Methyl-D-erythritol 2,4-cyclodiphosphate + 2 Reduced ferredoxin <=> 1-Hydroxy-2-methyl-2-butenyl 4-diphosphate + H2O + 2 Oxidized ferredoxin (R08689, EC 1.17.7.1). Catalysed by (E)-4-hydroxy-3-methylbut-2-enyl-diphosphate synthase: ispG (KZJ41_12675). Alternatively: 1-Hydroxy-2-methyl-2-butenyl 4-diphosphate + H2O + Oxidized flavodoxin <=> 2-C-Methyl-D-erythritol 2,4-cyclodiphosphate + Reduced flavodoxin (R10859, EC 1.17.7.3). Catalysed by (E)-4-hydroxy-3-methylbut-2-enyl-diphosphate synthase: ispG.
(7) 1-Hydroxy-2-methyl-2-butenyl 4-diphosphate <=> Isopentenyl diphosphate. Reaction R05884.
(8) Isopentenyl diphosphate <=> Dimethylallyl diphosphate (R01123, EC 5.3.3.2). Catalysed by isopentenyl-diphosphate Delta-isomerase: idi (KZJ41_18830).

Citrate cycle, first carbon oxidation, oxaloacetate => 2-oxoglutarate (module M00010, complete in this genome)
(1) Oxaloacetate + Acetyl-CoA <=> Citrate. Reaction R00351.
(2) Citrate <=> Isocitrate. Citrate <=> cis-Aconitate + H2O (R01325, EC 4.2.1.3). Catalysed by aconitate hydratase A / 2-methylisocitrate dehydratase: acnA (KZJ41_14445). Then: Isocitrate <=> cis-Aconitate + H2O (R01900, EC 4.2.1.3). Catalysed by aconitate hydratase A / 2-methylisocitrate dehydratase: acnA. Alternatively: Citrate <=> Isocitrate (R01324, EC 4.2.1.3). Catalysed by aconitate hydratase A / 2-methylisocitrate dehydratase: acnA.
(3) Isocitrate <=> 2-Oxoglutarate. Isocitrate + NADP+ <=> Oxalosuccinate + NADPH + H+ (R01899, EC 1.1.1.42). Catalysed by isocitrate dehydrogenase: KZJ41_18800. Then: Oxalosuccinate <=> 2-Oxoglutarate + CO2 (R00268, EC 1.1.1.42). Catalysed by isocitrate dehydrogenase: KZJ41_18800. Alternatively: Isocitrate + NADP+ <=> 2-Oxoglutarate + CO2 + NADPH + H+ (R00267, EC 1.1.1.42). Catalysed by isocitrate dehydrogenase: KZJ41_18800.

Lysine biosynthesis, succinyl-DAP pathway, aspartate => lysine (module M00016, complete in this genome)
(1) L-Aspartate <=> 4-Phospho-L-aspartate. Reaction R00480.
(2) 4-Phospho-L-aspartate <=> L-Aspartate 4-semialdehyde. Reaction R02291.
(3) L-Aspartate 4-semialdehyde <=> (2S,4S)-4-Hydroxy-2,3,4,5-tetrahydrodipicolinate. Reaction R10147.
(4) (2S,4S)-4-Hydroxy-2,3,4,5-tetrahydrodipicolinate <=> 2,3,4,5-Tetrahydrodipicolinate. 2,3,4,5-Tetrahydrodipicolinate + NAD+ + H2O <=> (2S,4S)-4-Hydroxy-2,3,4,5-tetrahydrodipicolinate + NADH + H+ (R04198, EC 1.17.1.8). Catalysed by 4-hydroxy-tetrahydrodipicolinate reductase: dapB (KZJ41_12895). Alternatively: 2,3,4,5-Tetrahydrodipicolinate + NADP+ + H2O <=> (2S,4S)-4-Hydroxy-2,3,4,5-tetrahydrodipicolinate + NADPH + H+ (R04199, EC 1.17.1.8). Catalysed by 4-hydroxy-tetrahydrodipicolinate reductase: dapB.
(5) 2,3,4,5-Tetrahydrodipicolinate <=> N-Succinyl-2-L-amino-6-oxoheptanedioate. Succinyl-CoA + 2,3,4,5-Tetrahydrodipicolinate + H2O <=> CoA + N-Succinyl-2-L-amino-6-oxoheptanedioate (R04365, EC 2.3.1.117). Catalysed by 2,3,4,5-tetrahydropyridine-2,6-dicarboxylate N-succinyltransferase: dapD (KZJ41_09490).
(6) N-Succinyl-2-L-amino-6-oxoheptanedioate <=> N-Succinyl-LL-2,6-diaminoheptanedioate. Reaction R04475.
(7) N-Succinyl-LL-2,6-diaminoheptanedioate <=> LL-2,6-Diaminoheptanedioate. N-Succinyl-LL-2,6-diaminoheptanedioate + H2O <=> Succinate + LL-2,6-Diaminoheptanedioate (R02734, EC 3.5.1.18). Catalysed by succinyl-diaminopimelate desuccinylase: dapE (KZJ41_09495).
(8) LL-2,6-Diaminoheptanedioate <=> meso-2,6-Diaminoheptanedioate (R02735, EC 5.1.1.7). Catalysed by diaminopimelate epimerase: dapF (KZJ41_13115).
(9) meso-2,6-Diaminoheptanedioate <=> L-Lysine. meso-2,6-Diaminoheptanedioate <=> L-Lysine + CO2 (R00451, EC 4.1.1.20). Catalysed by diaminopimelate decarboxylase: lysA (KZJ41_11325).

Shikimate pathway, phosphoenolpyruvate + erythrose-4P => chorismate (module M00022, complete in this genome)
(1) Phosphoenolpyruvate + D-Erythrose 4-phosphate <=> 2-Dehydro-3-deoxy-D-arabino-heptonate 7-phosphate. Phosphoenolpyruvate + D-Erythrose 4-phosphate + H2O <=> 2-Dehydro-3-deoxy-D-arabino-heptonate 7-phosphate + Orthophosphate (R01826, EC 2.5.1.54). Catalysed by 3-deoxy-7-phosphoheptulonate synthase: KZJ41_06505.
(2) 2-Dehydro-3-deoxy-D-arabino-heptonate 7-phosphate <=> 3-Dehydroquinate. 2-Dehydro-3-deoxy-D-arabino-heptonate 7-phosphate <=> 3-Dehydroquinate + Orthophosphate (R03083, EC 4.2.3.4). Catalysed by 3-dehydroquinate synthase: aroB (KZJ41_14065).
(3) 3-Dehydroquinate <=> 3-Dehydroshikimate. 3-Dehydroquinate <=> 3-Dehydroshikimate + H2O (R03084, EC 4.2.1.10). Catalysed by 3-dehydroquinate dehydratase II: aroQ (KZJ41_26570).
(4) 3-Dehydroshikimate <=> Shikimate. Reaction R02413.
(5) Shikimate <=> Shikimate 3-phosphate. Reaction R02412.
(6) Shikimate 3-phosphate <=> 5-O-(1-Carboxyvinyl)-3-phosphoshikimate. Phosphoenolpyruvate + Shikimate 3-phosphate <=> Orthophosphate + 5-O-(1-Carboxyvinyl)-3-phosphoshikimate (R03460, EC 2.5.1.19). Catalysed by 3-phosphoshikimate 1-carboxyvinyltransferase: aroA (KZJ41_18200).
(7) 5-O-(1-Carboxyvinyl)-3-phosphoshikimate <=> Chorismate. 5-O-(1-Carboxyvinyl)-3-phosphoshikimate <=> Chorismate + Orthophosphate (R01714, EC 4.2.3.5). Catalysed by chorismate synthase: aroC (KZJ41_14055).

Citrate cycle, second carbon oxidation, 2-oxoglutarate => oxaloacetate (module M00011, complete in this genome)
(1) 2-Oxoglutarate + Enzyme N6-(lipoyl)lysine => [Dihydrolipoyllysine-residue succinyltransferase] S-succinyldihydrolipoyllysine. 2-Oxoglutarate + Thiamin diphosphate <=> 3-Carboxy-1-hydroxypropyl-ThPP + CO2 (R00621, EC 1.2.4.2). Catalysed by multifunctional 2-oxoglutarate metabolism enzyme: KZJ41_09720. Then: 3-Carboxy-1-hydroxypropyl-ThPP + Enzyme N6-(lipoyl)lysine <=> [Dihydrolipoyllysine-residue succinyltransferase] S-succinyldihydrolipoyllysine + Thiamin diphosphate (R03316, EC 1.2.4.2). Catalysed by multifunctional 2-oxoglutarate metabolism enzyme: KZJ41_09720. Alternatively: 2-Oxoglutarate + Enzyme N6-(lipoyl)lysine <=> [Dihydrolipoyllysine-residue succinyltransferase] S-succinyldihydrolipoyllysine + CO2 (R01700, EC 1.2.4.2). Catalysed by multifunctional 2-oxoglutarate metabolism enzyme: KZJ41_09720.
(2) [Dihydrolipoyllysine-residue succinyltransferase] S-succinyldihydrolipoyllysine => Succinyl-CoA + Enzyme N6-(dihydrolipoyl)lysine. Succinyl-CoA + Enzyme N6-(dihydrolipoyl)lysine <=> CoA + [Dihydrolipoyllysine-residue succinyltransferase] S-succinyldihydrolipoyllysine (R02570, EC 2.3.1.61). Catalysed by multifunctional 2-oxoglutarate metabolism enzyme: KZJ41_09720.
(3) Enzyme N6-(dihydrolipoyl)lysine <=> Enzyme N6-(lipoyl)lysine. Enzyme N6-(dihydrolipoyl)lysine + NAD+ <=> Enzyme N6-(lipoyl)lysine + NADH + H+ (R07618, EC 1.8.1.4). Catalysed by dihydrolipoyl dehydrogenase: lpdA (KZJ41_20970), lpdA (KZJ41_23630).
(4) Succinyl-CoA <=> Succinate. ATP + Succinate + CoA <=> ADP + Orthophosphate + Succinyl-CoA (R00405, EC 6.2.1.5). Catalysed by succinyl-CoA synthetase alpha subunit: sucD (KZJ41_07335); succinyl-CoA synthetase beta subunit: sucC (KZJ41_07330).
(5) Succinate <=> Fumarate. Quinone + Succinate <=> Hydroquinone + Fumarate (R02164, EC 1.3.5.1). Catalysed by succinate dehydrogenase flavoprotein subunit: KZJ41_16125, sdhA (KZJ41_18760); succinate dehydrogenase iron-sulfur subunit: KZJ41_16120; succinate dehydrogenase cytochrome b subunit: sdhC (KZJ41_18750).
(6) Fumarate <=> (S)-Malate. (S)-Malate <=> Fumarate + H2O (R01082, EC 4.2.1.2). Catalysed by fumarate hydratase, class I: KZJ41_08765.
(7) (S)-Malate <=> Oxaloacetate. (S)-Malate + Quinone <=> Oxaloacetate + Hydroquinone (R00361, EC 1.1.5.4). Catalysed by malate dehydrogenase (quinone): mqo (KZJ41_12720).

Coenzyme A biosynthesis, pantothenate => CoA (module M00120, complete in this genome)
(1) Pantothenate <=> D-4'-Phosphopantothenate. ATP + Pantothenate <=> ADP + D-4'-Phosphopantothenate (R03018, EC 2.7.1.33). Catalysed by type I pantothenate kinase: coaA (KZJ41_08305).
(2) D-4'-Phosphopantothenate <=> (R)-4'-Phosphopantothenoyl-L-cysteine. CTP + D-4'-Phosphopantothenate + L-Cysteine <=> CMP + Diphosphate + (R)-4'-Phosphopantothenoyl-L-cysteine (R04231, EC 6.3.2.5). Catalysed by phosphopantothenoylcysteine decarboxylase / phosphopantothenate---cysteine ligase: coaBC (KZJ41_14170).
(3) (R)-4'-Phosphopantothenoyl-L-cysteine <=> Pantetheine 4'-phosphate. (R)-4'-Phosphopantothenoyl-L-cysteine <=> Pantetheine 4'-phosphate + CO2 (R03269, EC 4.1.1.36). Catalysed by phosphopantothenoylcysteine decarboxylase / phosphopantothenate---cysteine ligase: coaBC.
(4) Pantetheine 4'-phosphate <=> Dephospho-CoA. ATP + Pantetheine 4'-phosphate <=> Diphosphate + Dephospho-CoA (R03035, EC 2.7.7.3). Catalysed by pantetheine-phosphate adenylyltransferase: coaD (KZJ41_12340).
(5) Dephospho-CoA <=> CoA. ATP + Dephospho-CoA <=> ADP + CoA (R00130, EC 2.7.1.24). Catalysed by dephospho-CoA kinase: coaE (KZJ41_15670).

UDP-MurNAc biosynthesis, Fru-6P => UDP-MurNAc (module M00995, complete in this genome)
(1) D-Fructose 6-phosphate <=> D-Glucosamine 6-phosphate. L-Glutamine + D-Fructose 6-phosphate <=> L-Glutamate + D-Glucosamine 6-phosphate (R00768, EC 2.6.1.16). Catalysed by glutamine---fructose-6-phosphate transaminase (isomerizing): glmS (KZJ41_19090), glmS (KZJ41_22035).
(2) D-Glucosamine 6-phosphate <=> alpha-D-Glucosamine 1-phosphate. alpha-D-Glucosamine 1-phosphate <=> D-Glucosamine 6-phosphate (R02060, EC 5.4.2.10). Catalysed by phosphoglucosamine mutase: glmM (KZJ41_19115).
(3) alpha-D-Glucosamine 1-phosphate <=> N-Acetyl-alpha-D-glucosamine 1-phosphate. Acetyl-CoA + alpha-D-Glucosamine 1-phosphate <=> CoA + N-Acetyl-alpha-D-glucosamine 1-phosphate (R05332, EC 2.3.1.157). Catalysed by bifunctional UDP-N-acetylglucosamine pyrophosphorylase / glucosamine-1-phosphate N-acetyltransferase: glmU (KZJ41_07895).
(4) N-Acetyl-alpha-D-glucosamine 1-phosphate <=> UDP-N-acetyl-alpha-D-glucosamine. UTP + N-Acetyl-alpha-D-glucosamine 1-phosphate <=> Diphosphate + UDP-N-acetyl-alpha-D-glucosamine (R00416, EC 2.7.7.23). Catalysed by bifunctional UDP-N-acetylglucosamine pyrophosphorylase / glucosamine-1-phosphate N-acetyltransferase: glmU.
(5) UDP-N-acetyl-alpha-D-glucosamine <=> UDP-N-acetyl-3-(1-carboxyvinyl)-D-glucosamine. Phosphoenolpyruvate + UDP-N-acetyl-alpha-D-glucosamine <=> UDP-N-acetyl-3-(1-carboxyvinyl)-D-glucosamine + Orthophosphate (R00660, EC 2.5.1.7). Catalysed by UDP-N-acetylglucosamine 1-carboxyvinyltransferase: murA (KZJ41_11435).
(6) UDP-N-acetyl-3-(1-carboxyvinyl)-D-glucosamine <=> UDP-N-acetylmuramate. Reaction R03191 or R03192.

Ornithine biosynthesis, glutamate => ornithine (module M00028, complete in this genome)
(1) L-Glutamate <=> N-Acetyl-L-glutamate. Acetyl-CoA + L-Glutamate <=> CoA + N-Acetyl-L-glutamate (R00259, EC 2.3.1.1). Catalysed by glutamate N-acetyltransferase / amino-acid N-acetyltransferase: argJ (KZJ41_15385).
(2) N-Acetyl-L-glutamate <=> N-Acetyl-L-glutamate 5-phosphate. ATP + N-Acetyl-L-glutamate <=> ADP + N-Acetyl-L-glutamate 5-phosphate (R02649, EC 2.7.2.8). Catalysed by acetylglutamate kinase: argB (KZJ41_15380).
(3) N-Acetyl-L-glutamate 5-phosphate <=> N-Acetyl-L-glutamate 5-semialdehyde. N-Acetyl-L-glutamate 5-semialdehyde + Orthophosphate + NADP+ <=> N-Acetyl-L-glutamate 5-phosphate + NADPH + H+ (R03443, EC 1.2.1.38). Catalysed by N-acetyl-gamma-glutamyl-phosphate reductase: argC (KZJ41_15390).
